Duganella_sp_CF402 (ranjanpornl/smetana_tests): Fatty Acid Degradation
Organism: Duganella sp. CF402
4 reactions and 3 genes.
The model file names no subsystems; reactions are grouped by the subsystem or pathway that their identifiers have in BiGG, VMH, KEGG or MetaCyc, so a group may be only a fragment of its pathway.

1. Acyl-CoA dehydrogenase (hexanoyl-CoA) (ACOAD2), EC 1.3.1.44
   H+ + Trans-Hex-2-enoyl-CoA + NADH <-> Hexanoyl-CoA (n-C6:0CoA) + NAD+  (cytosol)
   Genes: Ga0066743_3357 or Ga0066743_3657

2. Acyl-CoA dehydrogenase (tetradecanoyl-CoA) (ACOAD6), EC 1.3.99.3
   NAD+ + Tetradecanoyl-CoA (n-C14:0CoA) <-> H+ + NADH + Trans-Tetradec-2-enoyl-CoA  (cytosol)
   Genes: Ga0066743_3357 or Ga0066743_3657

3. 3 hydroxyacyl CoA dehydratase  3 hydroxybutanoyl CoA (HBCE)
   (S)-3-Hydroxybutanoyl-CoA <-> (R)-3-Hydroxybutyryl-CoA  (cytosol)
   Genes: Ga0066743_0872

4. HBCH
   (S)-3-Hydroxybutanoyl-CoA + 4 H+ -> Crotonyl-CoA + H2O  (cytosol)